One subsystem of AGORA 1.03 Dermacoccus nishinomiyaensis, a genome-scale metabolic model of Dermacoccus nishinomiyaensis: 19 reactions and 30 genes.

- L-aspartate(1-) + ATP => 4-Phospho-L-aspartate + ADP in the cytosol. aspartate kinase, irreversible, encoded by g.244937.CDS.2693 or g.244937.CDS.1799.
- L-Aspartate 4-semialdehyde + NADP+ + phosphate <=> 4-Phospho-L-aspartate + H+ + NADPH in the cytosol. aspartate-semialdehyde dehydrogenase (EC 1.2.1.11), encoded by (g.244937.CDS.2409 or g.244937.CDS.2795) or (g.244937.CDS.2409 or g.244937.CDS.2795).
- Choline + NAD+ => betaine aldehyde + H+ + NADH in the cytosol. choline dehydrogenase (EC 1.1.1, 1.1.1.1), encoded by g.244937.CDS.1713 or (g.244937.CDS.2670 or g.244937.CDS.330 or g.244937.CDS.1190 or g.244937.CDS.848 or g.244937.CDS.568 or g.244937.CDS.52).
- betaine aldehyde + H2O + NAD+ => glycine betaine + 2 H+ + NADH in the cytosol. betaine-aldehyde dehydrogenase (EC 1.2.1.8), encoded by g.244937.CDS.1009.
- betaine aldehyde + H2O + NADP+ => glycine betaine + 2 H+ + NADPH in the cytosol. betaine-aldehyde dehydrogenase (EC 1.2.1.8), encoded by g.244937.CDS.1009.
- L-homoserine + NAD+ <=> L-Aspartate 4-semialdehyde + H+ + NADH in the cytosol. homoserine dehydrogenase (NADH), encoded by g.244937.CDS.25 or g.244937.CDS.25.
- L-homoserine + NADP+ <=> L-Aspartate 4-semialdehyde + H+ + NADPH in the cytosol. homoserine dehydrogenase (NADPH) (EC 1.1.1.3), encoded by g.244937.CDS.25 or g.244937.CDS.25.
- ATP + L-homoserine => ADP + H+ + O-phosphonato-L-homoserine(2-) in the cytosol. homoserine kinase (EC 2.7.1.39), encoded by g.244937.CDS.296.
- H2O + O-phosphonato-L-homoserine(2-) => phosphate + L-threonine in the cytosol. Threonine Synthase (EC 4.2.3.1), encoded by g.244937.CDS.823.
- L-threonine <=> acetaldehyde + Glycine in the cytosol. Threonine Aldolase, encoded by g.244937.CDS.1495.
- Glycine + H+ + Lipoylprotein => S-Aminomethyldihydrolipoylprotein + CO2 in the cytosol. glycine-cleavage complex (EC 1.4.4.2), encoded by g.244937.CDS.1342.
- S-Aminomethyldihydrolipoylprotein + 5,6,7,8-Tetrahydrofolate => Dihydrolipolprotein + 5,10-Methylenetetrahydrofolate + Ammonium in the cytosol. glycine cleavage complex (EC 2.1.2.10), encoded by (g.244937.CDS.1094 and g.244937.CDS.1755) or g.244937.CDS.2589.
- Dihydrolipolprotein + NAD+ => H+ + Lipoylprotein + NADH in the cytosol. glycine-cleavage complex (EC 1.8.1.4), encoded by (g.244937.CDS.1909 or g.244937.CDS.2220) or (g.244937.CDS.1342 and g.244937.CDS.1755) or (unknown gene and g.244937.CDS.1755 and unknown gene).
- L-serine + 5,6,7,8-Tetrahydrofolate <=> Glycine + H2O + 5,10-Methylenetetrahydrofolate in the cytosol. Glycine Hydroxymethyltransferase, Reversible (EC 2.1.2.1), encoded by g.244937.CDS.1787.
- L-threonine => 2-Oxobutanoate + Ammonium in the cytosol. L-Threonine Deaminase (EC 4.3.1.19), encoded by g.244937.CDS.2040 or g.244937.CDS.641.
- 3-Phospho-D-glycerate + NAD+ <=> 3-phosphonatooxypyruvate(3-) + H+ + NADH in the cytosol. 3-Phospho-D-glycerateNAD+ 2-oxidoreductase, encoded by g.244937.CDS.448 or g.244937.CDS.1204.
- 3-phosphonatooxypyruvate(3-) + L-glutamate(1-) => 2-Oxoglutarate + O-Phospho-L-serine in the cytosol. Phosphoserine Transaminase (EC 2.6.1.52), encoded by g.244937.CDS.2125.
- H2O + O-Phospho-L-serine => phosphate + L-serine in the cytosol. Phosphoserine Phosphatase (L-Serine) (EC 3.1.3.3), encoded by g.244937.CDS.1482.
- Hydrogen sulfide + L-serine => L-cysteine + H2O in the cytosol. L-Serine hydro-lyase (adding homocysteine), encoded by g.244937.CDS.1524.

Genes: g.244937.CDS.2409, g.244937.CDS.2795, g.244937.CDS.2693, g.244937.CDS.1799, g.244937.CDS.1009, g.244937.CDS.1713, g.244937.CDS.2670, g.244937.CDS.330, g.244937.CDS.1190, g.244937.CDS.848, g.244937.CDS.568, g.244937.CDS.52, g.244937.CDS.1524, g.244937.CDS.1342, g.244937.CDS.1094, g.244937.CDS.1755, g.244937.CDS.2589, g.244937.CDS.1909, g.244937.CDS.2220, g.244937.CDS.1787, g.244937.CDS.25, g.244937.CDS.296, g.244937.CDS.448, g.244937.CDS.1204, g.244937.CDS.2125, g.244937.CDS.1482, g.244937.CDS.1495, g.244937.CDS.2040, g.244937.CDS.641, g.244937.CDS.823

Subsystem: Glycine, serine, alanine, and threonine metabolism